One subsystem of biomass (sysbiolux/ISB705MetabolicNetworkModeling), a genome-scale metabolic model of Homo sapiens: 71 reactions and 105 genes.

- ATP + AMP <-> 2 ADP in the mitochondrion. "Adenylate Kinase, Mitochondrial" (EC 2.7.4.3), encoded by AK4 or AK4 or AK2 or AK2 or AK2 or AK4.
- ATP -> Pyrophosphate + Cyclic AMP in the cytosol. Adenylate Cyclase (EC 4.6.1.1), encoded by ADCY6 or ADCY10 or ADCY3 or ADCY6 or ADCY8 or ADCY2 or ADCY7 or ADCY1 or ADCY4 or ADCY9 or ADCY5.
- H2O + Cyclic AMP -> Hydrogen Ion + AMP in the cytosol. "3', 5'-Cyclic-Nucleotide Phosphodiesterase" (EC 3.1.4.17, 3.1.4.53), encoded by PDE3A or PDE4B or PDE8A or PDE1B or PDE7A or PDE4C or PDE7A or PDE1C or PDE4D or PDE1A or PDE3B or PDE8A or PDE10A or PDE8A or PDE3B or PDE4A or PDE2A or PDE1A or PDE8A or PDE8A or PDE7B or PDE11A or PDE8B.
- Hydrogen Ion + H2O + AMP -> Ammonia + Inosinic acid in the cytosol. Adenosine Monophosphate Deaminase (EC 3.5.4.17, 3.5.4.6), encoded by AMPD2 or AMPD1 or AMPD2 or AMPD3 or AMPD2.
- Inosinic acid + L-Aspartic acid + Guanosine triphosphate -> 2 Hydrogen Ion + Phosphate + Adenylsuccinic acid + Guanosine diphosphate in the cytosol. Adenylosuccinate Synthase (EC 6.3.4.4), encoded by ADSS2 or ADSS1 or ADSS1.
- Adenylsuccinic acid -> AMP + Fumaric acid in the cytosol. Adenylosuccinate Lyase (EC 4.3.2.2), encoded by ADSL or ADSL.
- ATP + Guanosine monophosphate <-> ADP + Guanosine diphosphate in the cytosol. Guanylate Kinase (GMP:ATP) (EC 2.7.4.8), encoded by GUK1.
- ATP + Guanosine diphosphate <-> ADP + Guanosine triphosphate in the cytosol. Nucleoside-Diphosphate Kinase (ATP:GDP) (EC 2.7.4.6), encoded by (NME3) or (NME2 and NME1) or (NME6) or (NME7) or (NME7) or (NME2 and NME1).
- Guanosine triphosphate -> Pyrophosphate + Cyclic GMP in the cytosol. Guanylate Cyclase (EC 4.6.1.1, 4.6.1.2), encoded by (GUCY1A2 and GUCY1B1) or NPR2 or (GUCY1A1 and GUCY1B2) or GUCY2F or NPR2 or GUCY2C or NPR1 or (GUCY1A2 and GUCY1B2) or GUCY2D or (GUCY1A1 and GUCY1B1).
- H2O + Cyclic GMP -> Hydrogen Ion + Guanosine monophosphate in the cytosol. "3', 5'-Cyclic-Nucleotide Phosphodiesterase" (EC 3.1.4.17, 3.1.4.35), encoded by (PDE3A) or (PDE6C) or (PDE9A) or (PDE11A) or (PDE9A) or (PDE1A) or (PDE9A) or (PDE9A) or (PDE5A) or (PDE10A) or (PDE9A) or (PDE6A and PDE6B and PDE6H) or (PDE3B) or (PDE9A) or (PDE9A) or (PDE1C) or (PDE1A) or (PDE2A) or (PDE9A) or (PDE1B) or (PDE9A) or (PDE9A) or (PDE9A) or (PDE5A) or (PDE9A) or (PDE9A) or (PDE9A) or (PDE9A) or (PDE3B) or (PDE5A) or (PDE9A) or (PDE6A and PDE6C and PDE6B and PDE6D and PDE6G) or (PDE9A).
- Hydrogen Ion + ATP + Sulfate -> Pyrophosphate + Adenosine phosphosulfate in the cytosol. Sulfate Adenylyltransferase (EC 2.7.7.4), encoded by PAPSS2 or PAPSS1.
- ATP + Adenosine phosphosulfate -> Hydrogen Ion + ADP + Phosphoadenosine phosphosulfate in the cytosol. Adenylyl-Sulfate Kinase (EC 2.7.1.25), encoded by PAPSS2 or PAPSS1.
- Hydrogen Ion + NADPH + Oxidized Thioredoxin -> NADP + Reduced Thioredoxin in the cytosol. Thioredoxin Reductase (NADPH) (EC 1.6.4.5, 1.8.1.9), encoded by TXNRD1 or TXNRD1 or TXNRD1 or TXNRD1.
- H2O + dGTP + Oxidized Thioredoxin <-> Guanosine triphosphate + Reduced Thioredoxin in the cytosol. 2-Deoxyadenosine 5-Diphosphate:Oxidized-Thioredoxin 2-Oxidoreductase (EC 1.17.4.1), encoded by RRM2B and RRM1 and RRM2.
- AMP + Guanosine triphosphate <-> ADP + Guanosine diphosphate in the cytosol. Adentylate Kinase (GTP) (EC 2.7.4.10, 2.7.4.4), encoded by AK5 or AK5.
- Guanosine diphosphate + Reduced Thioredoxin -> H2O + dGDP + Oxidized Thioredoxin in the cytosol. Ribonucleoside-Diphosphate Reductase (GDP) (EC 1.17.4.1), encoded by (RRM1 and RRM2) or RRM2B.
- dGTP + dCMP <-> dGDP + dCDP in the cytosol. "Cytidylate Kinase (dCMP, dGTP)", encoded by CMPK1.
- Cytidine triphosphate + dCMP <-> dCDP + CDP in the cytosol. Cytidylate Kinase (dCMP) (EC 2.7.4.14), encoded by CMPK1.
- Cytidine monophosphate + Cytidine triphosphate <-> 2 CDP in the cytosol. "Cytidylate Kinase (CMP, CTP)" (EC 2.7.4.14), encoded by CMPK1.
- Uridine 5'-monophosphate + dCTP <-> dCDP + Uridine 5'-diphosphate in the cytosol. UMP Kinase (dCTP), encoded by CMPK1.
- Uridine triphosphate + Uridine 5'-monophosphate <-> 2 Uridine 5'-diphosphate in the cytosol. UMP Kinase (UTP), encoded by CMPK1.
- Uridine 5'-diphosphate + Reduced Thioredoxin -> H2O + Oxidized Thioredoxin + dUDP in the cytosol. Ribonucleoside-Diphosphate Reductase (UDP) (EC 1.17.4.1), encoded by (RRM1 and RRM2) or RRM2B.
- Cytidine + Deoxyuridine triphosphate <-> Hydrogen Ion + Cytidine monophosphate + dUDP in the cytosol. DUTP:Cytidine 5-Phosphotransferase (EC 2.7.1.48), encoded by UCK1 or UCK2.
- Uridine + Deoxyuridine triphosphate <-> Hydrogen Ion + Uridine 5'-monophosphate + dUDP in the cytosol. DUTP:Uridine 5-Phosphotransferase (EC 2.7.1.48), encoded by UCK1 or UCK2 or UCKL1.
- ATP + dUDP <-> ADP + Deoxyuridine triphosphate in the cytosol. Nucleoside-Diphosphate Kinase (ATP:dUDP) (EC 2.7.4.6), encoded by NME4 or NME6.
- H2O + Oxidized Thioredoxin + Deoxyuridine triphosphate <-> Reduced Thioredoxin + Uridine triphosphate in the cytosol. 2-Deoxyadenosine 5-Diphosphate:Oxidized-Thioredoxin 2-Oxidoreductase (EC 1.17.4.1), encoded by RRM2B and RRM1 and RRM2.
- H2O + Oxidized Thioredoxin + dCTP <-> Cytidine triphosphate + Reduced Thioredoxin in the cytosol. 2-Deoxyadenosine 5-Diphosphate:Oxidized-Thioredoxin 2-Oxidoreductase (EC 1.17.4.1), encoded by RRM2B and RRM1 and RRM2.
- ADP + Reduced Thioredoxin -> H2O + dADP + Oxidized Thioredoxin in the cytosol. Ribonucleoside-Diphosphate Reductase (ADP) (EC 1.17.4.1), encoded by (RRM1 and RRM2) or RRM2B.
- Deoxyadenosine monophosphate + Deoxyadenosine triphosphate <-> 2 dADP in the cytosol. Adenylate Kinase (D Form), encoded by AK5 or AK5.
- ATP + Deoxyadenosine monophosphate <-> ADP + dADP in the cytosol. ATP:AMP Phosphotransferase Ec:2.7.4.11, encoded by AK2 or AK1 or AK7 or AK5 or AK4 or 100507855.1.
- Ammonia + ATP + Uridine triphosphate -> 2 Hydrogen Ion + ADP + Phosphate + Cytidine triphosphate in the cytosol. CTP Synthase (NH3) (EC 6.3.4.2), encoded by CTPS1 or CTPS2.
- NAD + H2O + Hypoxanthine <-> Hydrogen Ion + NADH + Xanthine in the cytosol. Xanthine:NAD+ Oxidoreductase (EC 1.17.1.4), encoded by XDH.
- ATP + dUMP <-> ADP + dUDP in the cytosol. ATP:dUMP Phosphotransferase (EC 3.2.1.18), no gene assigned.
- ATP + 2'-Deoxyguanosine 5'-monophosphate <-> ADP + dGDP in the cytosol. Deoxyguanylate Kinase (dGMP:ATP) (EC 2.7.4.12, 2.7.4.13, 2.7.4.8), encoded by GUK1.
- NAD + H2O + Inosinic acid -> Hydrogen Ion + NADH + Xanthylic acid in the cytosol. IMP Dehydrogenase (EC 1.1.1.205), encoded by IMPDH1 or IMPDH2 or IMPDH1.
- H2O + ATP + L-Glutamine + Xanthylic acid -> 2 Hydrogen Ion + L-Glutamic acid + Pyrophosphate + AMP + Guanosine monophosphate in the cytosol. GMP Synthase (EC 6.3.5.2), encoded by GMPS.
- ATP + Adenosine -> Hydrogen Ion + ADP + AMP in the mitochondrion. "Adenosine Kinase, Mitochondrial" (EC 2.7.1.20, 2.7.1.74), no gene assigned.
- ATP + Deoxycytidine <-> Hydrogen Ion + ADP + dCMP in the mitochondrion. "Deoxycytidine Kinase, Mitochondrial (ATP)" (EC 2.7.1.145, 2.7.1.213, 2.7.1.74), no gene assigned.
- 2 H2O + ATP -> 2 Hydrogen Ion + 2 Phosphate + AMP in the extracellular space. ATP Diphosphohydrolase (EC 3.6.1.5), encoded by ENTPD2 or ENTPD2 or ENTPD1 or ENTPD3 or ENTPD6 or ENTPD5.
- ATP + Cytidine -> Hydrogen Ion + ADP + Cytidine monophosphate in the mitochondrion. "Cytidine Kinase (ATP), Mitochondrial" (EC 2.7.1.213, 2.7.1.48), no gene assigned.
- ATP + Cytidine monophosphate <-> ADP + CDP in the mitochondrion. "Cytidylate Kinase (CMP), Mitochondrial" (EC 2.7.4.14, 2.7.4.25), encoded by CMPK2.
- ATP + CDP <-> ADP + Cytidine triphosphate in the mitochondrion. "Nucleoside-Diphosphate Kinase (ATP:CDP), Mitochondrial" (EC 2.7.4.6), encoded by NME4 or NME6.
- H2O + Hydrogen Ion + Deoxycytidine -> Ammonia + Deoxyuridine in the nucleus. "Deoxycytidine Deaminase, Nuclear" (EC 3.5.4.5), encoded by AICDA.
- H2O + Uridine 5'-diphosphate -> Hydrogen Ion + Phosphate + Uridine 5'-monophosphate in the endoplasmic reticulum. "Nucleoside-Diphosphatase (UDP), Endoplasmic Reticulum" (EC 3.6.1.5, 3.6.1.6), encoded by CANT1 or ENTPD5 or ENTPD4.
- Uridine 5'-diphosphate + H2O -> Hydrogen Ion + Phosphate + Uridine 5'-monophosphate in the Golgi apparatus. "Nucleoside-Diphosphatase (UDP), Golgi Apparatus" (EC 3.6.1.5, 3.6.1.6), encoded by ENTPD4.
- ATP + dTDP -> ADP + Thymidine 5'-triphosphate in the mitochondrion. "Nucleoside-Diphosphate Kinase (ATP:dTDP), Mitochondrial" (EC 2.7.4.6), encoded by NME4.
- H2O + AMP -> Adenosine + Phosphate in the extracellular space. "5'-Nucleotidase (AMP), Extracellular" (EC 3.1.3.5), encoded by NT5E or NT5C.
- ATP + Thymidine -> Hydrogen Ion + ADP + 5-Thymidylic acid in the mitochondrion. Thymidine Kinase (ATP:Thymidine) (EC 2.7.1.145, 2.7.1.21), encoded by TK2.
- H2O + Oxygen + Hypoxanthine -> Hydrogen peroxide + Xanthine in the cytosol. Hypoxanthine:Oxygen Oxidoreductase (EC 1.17.3.2), encoded by XDH.
- ATP + AMP <-> 2 ADP in the cytosol. Adenylate Kinase (EC 2.7.4.3), encoded by AK4 or AK4 or AK2 or AK2 or AK2 or AK4.
- H2O + "Adenosine 3',5'-diphosphate" -> Phosphate + AMP in the cytosol. "3', 5'-Bisphosphate Nucleotidase" (EC 3.1.3.7, 3.1.3.97), encoded by BPNT1.
- Phosphate + Deoxyuridine <-> Uracil + Deoxyribose 1-phosphate in the cytosol. Deoxyuridine Phosphorylase (EC 2.4.2.1, 2.4.2.2, 2.4.2.3, 2.4.2.4), encoded by PNP or UPP2.
- ATP + IDP <-> ADP + Inosine triphosphate in the cytosol. Nucleoside-Diphosphate Kinase (ATP:IDP) (EC 2.7.4.6), encoded by (NME2 and NME1) or (NME1 and NME2).
- H2O + AMP -> Phosphate + Adenosine in the cytosol. 5'-Nucleotidase (AMP) (EC 3.1.3.5), encoded by NT5E or NT5C.
- Phosphate + Adenosine <-> Adenine + Ribose 1-phosphate in the cytosol. Purine-Nucleoside Phosphorylase (Adenosine) (EC 2.4.2.1), encoded by PNP.
- ATP + Adenosine -> Hydrogen Ion + ADP + AMP in the cytosol. Adenosine Kinase (EC 2.7.1.20, 2.7.1.74), no gene assigned.
- H2O + Adenosine diphosphate ribose -> 2 Hydrogen Ion + AMP + D-Ribose 5-phosphate in the cytosol. ADPribose Diphosphatase (EC 3.6.1.13), encoded by NUDT5.
- dUMP + "5,10-Methylene-THF" -> Dihydrofolic acid + 5-Thymidylic acid in the cytosol. Thymidylate Synthase (EC 2.1.1.45), encoded by TYMS.
- ATP + Deoxyadenosine -> Hydrogen Ion + ADP + Deoxyadenosine monophosphate in the cytosol. Deoxyadenosine Kinase (EC 2.7.1.145, 2.7.1.74, 2.7.1.76), no gene assigned.
- H2O + Uridine triphosphate -> Hydrogen Ion + Phosphate + Uridine 5'-diphosphate in the extracellular space. "Nucleoside-Diphosphatase (UTP), Extracellular" (EC 3.6.1.15, 3.6.1.39, 3.6.1.5), encoded by CANT1 or ENTPD1 or ENTPD8 or ENTPD3.
- H2O + Uridine 5'-diphosphate -> Hydrogen Ion + Phosphate + Uridine 5'-monophosphate in the extracellular space. "Nucleoside-Diphosphatase (UDP), Extracellular" (EC 3.6.1.5, 3.6.1.6), encoded by CANT1 or ENTPD1 or ENTPD8 or ENTPD3.
- H2O + Uridine 5'-monophosphate -> Phosphate + Uridine in the extracellular space. "5'-Nucleotidase (UMP), Extracellular" (EC 3.1.3.5), encoded by NT5E.
- dTDP + ATP <-> Thymidine 5'-triphosphate + ADP in the nucleus. "Nucleoside-Diphosphate Kinase (ATP:dTDP), Nuclear" (EC 2.7.4.6), encoded by (NME2 and NME1) or (NME1 and NME2).
- ATP + dTDP <-> ADP + Thymidine 5'-triphosphate in the cytosol. Nucleoside-Diphosphate Kinase (ATP:dTDP) (EC 2.7.4.6), encoded by NME4.
- AMP + Guanosine triphosphate <-> ADP + Guanosine diphosphate in the mitochondrion. Adentylate Kinase (GTP) (EC 2.7.4.10, 2.7.4.4), encoded by AK3.
- ATP + Guanosine diphosphate <-> ADP + Guanosine triphosphate in the mitochondrion. "Nucleoside-Diphosphate Kinase (ATP:GDP), Mitochondrial" (EC 2.7.4.6), encoded by NME4 or NME6.
- H2O + Deoxyuridine triphosphate -> Hydrogen Ion + Pyrophosphate + dUMP in the mitochondrion. DUTP Diphosphatase (EC 3.6.1.-, 3.6.1.23, 3.6.1.9), encoded by DUT or ITPA.
- ATP + dUMP <-> ADP + dUDP in the mitochondrion. "Uridylate Kinase (dUMP), Mitochondrial" (EC 2.7.4.13, 2.7.4.4, 2.7.4.9), encoded by DTYMK.
- ATP + dUDP <-> ADP + Deoxyuridine triphosphate in the mitochondrion. "Nucleoside-Diphosphate Kinase (ATP:dUDP), Mitochondrial" (EC 2.7.4.6), encoded by NME4 or NME6.
- ATP + Deoxyguanosine -> Hydrogen Ion + ADP + 2'-Deoxyguanosine 5'-monophosphate in the cytosol. ATP:Deoxyguanosine 5-Phosphotransferase (EC 2.7.1.113), encoded by DGUOK.
- H2O + 2'-Deoxyguanosine 5'-monophosphate -> Phosphate + Deoxyguanosine in the cytosol. 5'-Nucleotidase (dGMP) (EC 3.1.3.5, 3.1.3.89), encoded by NT5C2 or NT5C or NT5C1B or NT5C1B or NT5C1A or NT5C3A or NT5E.

Genes: AK4, AK2, AK3, AK5, ADCY6, ADCY10, ADCY3, ADCY8, ADCY2, ADCY7, ADCY1, ADCY4, ADCY9, ADCY5, PAPSS2, PAPSS1, ADSL, AMPD2, AMPD1, AMPD3, ENTPD2, ENTPD1, ENTPD3, ENTPD6, ENTPD5, CMPK1, CMPK2, AICDA, DUT, ITPA, GUCY1A2, GUCY1B1, NPR2, GUCY1A1, GUCY1B2, GUCY2F, GUCY2C, NPR1, GUCY2D, CANT1, ENTPD4, NME4, NME6, NT5E, NT5C, PDE3A, PDE4B, PDE8A, PDE1B, PDE7A, PDE4C, PDE1C, PDE4D, PDE1A, PDE3B, PDE10A, PDE4A, PDE2A, PDE7B, PDE11A, PDE8B, PDE6C, PDE9A, PDE5A, PDE6A, PDE6B, PDE6H, PDE6D, PDE6G, TK2, TXNRD1, DTYMK, XDH, DGUOK, RRM2B, RRM1, RRM2, UCK1, UCK2, UCKL1, ADSS2, ADSS1, BPNT1, CTPS1, CTPS2, PNP, UPP2, GUK1, GMPS, IMPDH1, IMPDH2, NME3, NME2, NME1, NME7, AK1, AK7, 100507855.1, NT5C2, NT5C1B, NT5C1A, NT5C3A, NUDT5, TYMS, ENTPD8

Subsystem: Nucleotide interconversion